One subsystem of KBase model GCF_000195775.1, a genome-scale metabolic model of Rhodopseudomonas palustris CGA009: 7 reactions and 6 genes.
The model file names no subsystems; reactions are grouped by the subsystem or pathway that their identifiers have in BiGG, VMH, KEGG or MetaCyc, so a group may be only a fragment of its pathway.

1. rxn01203, EC 4.1.2.-
   2,4-Dihydroxyhept-2-enedioate -> Pyruvate + 4-Oxobutanoate  (cytosol)
   Genes: TX73_RS19165
   KEGG R01647

2. 3,4-Dihydroxyphenylacetate:oxygen 2,3-oxidoreductase (decyclizing), EC 1.13.11.15
   O2 + Homoprotocatechuate -> H+ + 5-Carboxymethyl-2-hydroxymuconic semialdehyde  (cytosol)
   Genes: TX73_RS08490
   KEGG R03303

3. 5-carboxymethyl-2-hydroxymuconic-semialdehyde:NAD+ oxidoreductase, EC 1.1.1.312, 1.2.1.45, 1.2.1.60
   H2O + NAD + 5-Carboxymethyl-2-hydroxymuconic semialdehyde -> NADH + 2 H+ + 5-Carboxymethyl-2-hydroxymuconate  (cytosol)
   Genes: TX73_RS19190
   KEGG R04418

4. 5-Carboxymethyl-2-hydroxymuconate delta2,delta4-2-oxo,delta3-isomerase, EC 5.3.3.10
   5-Carboxymethyl-2-hydroxymuconate <-> 5-Carboxy-2-oxohept-3-enedioate  (cytosol)
   Genes: TX73_RS19185
   KEGG R04379

5. 5-Oxopent-3-ene-1,2,5-tricarboxylate carboxy-lyase, EC 4.1.1.68
   H+ + 5-Carboxy-2-oxohept-3-enedioate -> CO2 + 2-Hydroxyhepta-2,4-dienedioate  (cytosol)
   Genes: TX73_RS19200
   KEGG R04380

6. rxn02885, EC 5.3.2.M1, 5.3.3.-
   2-Hydroxyhepta-2,4-dienedioate -> 2-Oxohept-3-enedioate  (cytosol)
   Genes: TX73_RS19200
   KEGG R04134

7. rxn02883, EC 4.2.1.-
   2,4-Dihydroxyhept-2-enedioate -> H2O + 2-Oxohept-3-enedioate  (cytosol)
   Genes: TX73_RS19180
   KEGG R04132

Subsystem: Tyrosine metabolism